AGORA2 Helicobacter pylori UM054: Pyrimidine catabolism
Organism: Helicobacter pylori UM054
7 reactions and 6 genes.
Reactions are grouped by the subsystem they have in other AGORA2 strains.

1. ATP:2-deoxy-5-hydroxymethylcytidine-5-diphosphate phosphotransferase (2DOHMC5DPT)
   2-Deoxy-5-hydroxymethylcytidine-5-diphosphate + ATP ⇌ 2-Deoxy-5-hydroxymethylcytidine-5-triphosphate + ADP  (cytoplasm)
   Genes: WP_000813756.1

2. Cytidine Deaminase (CYTD), EC 3.5.4.5
   Cytidine + H2O + H+ → Ammonium + Uridine  (cytoplasm)
   Genes: H265_RS0105940

3. Deoxycytidine Deaminase (DCYTD), EC 3.5.4.5
   Deoxycytidine + H2O + H+ → Deoxyuridine + Ammonium  (cytoplasm)
   Genes: H265_RS0105940

4. DUTP Diphosphatase (DUTPDP), EC 3.6.1.-, 3.6.1.23, 3.6.1.9
   dUTP + H2O → dUMP + H+ + Diphosphate  (cytoplasm)
   Genes: WP_000694155.1 or H265_RS0101295

5. 5-Nucleotidase (dUMP) (NTD1), EC 3.1.3.5, 3.1.3.89
   dUMP + H2O → Deoxyuridine + phosphate  (cytoplasm)
   Genes: H265_RS0108230

6. 5, 6-Dihydrouracil:NAD+ Oxidoreductase (r0236), EC 1.3.1.1
   5,6-dihydrouracil + NAD+ → H+ + NADH + uracil  (cytoplasm)
   Genes: WP_024114145.1

7. 5, 6-Dihydrothymine:NAD+ Oxidoreductase (r0330), EC 1.3.1.1
   H+ + NADH + Thymine → 5,6-dihydrothymine + NAD+  (cytoplasm)
   Genes: WP_024114145.1

Genes: WP_000813756.1, H265_RS0105940, WP_000694155.1, H265_RS0101295, H265_RS0108230, WP_024114145.1